# Cardiolipin Biosynthesis CL(i-12:0/i-17:0/i-17:0/22:0) (PW474421)

Organism: Homo sapiens
Category: Metabolic

## Summary
Cardiolipin (CL) is an important component of the inner mitochondrial membrane where it constitutes about 20% of the total lipid composition. It is essential for the optimal function of numerous enzymes that are involved in mitochondrial energy metabolism (Wikipedia). Cardiolipin biosynthesis occurs mainly in the mitochondria, but there also exists an alternative synthesis route for CDP-diacylglycerol that takes place in the endoplasmic reticulum. This second route may supplement this pathway. All membrane-localized enzymes are coloured dark green in the image. First, dihydroxyacetone phosphate (or glycerone phosphate) from glycolysis is used by the cytosolic enzyme glycerol-3-phosphate dehydrogenase [NAD(+)] to synthesize sn-glycerol 3-phosphate. Second, the mitochondrial outer membrane enzyme glycerol-3-phosphate acyltransferase esterifies an acyl-group to the sn-1 position of sn-glycerol 3-phosphate to form 1-acyl-sn-glycerol 3-phosphate (lysophosphatidic acid or LPA). Third, the enzyme 1-acyl-sn-glycerol-3-phosphate acyltransferase converts LPA into phosphatidic acid (PA or 1,2-diacyl-sn-glycerol 3-phosphate) by esterifying an acyl-group to the sn-2 position of the glycerol backbone. PA is then transferred to the inner mitochondrial membrane to continue cardiolipin synthesis. Fourth, magnesium-dependent phosphatidate cytidylyltransferase catalyzes the conversion of PA into CDP-diacylglycerol. Fifth, CDP-diacylglycerol--glycerol-3-phosphate 3-phosphatidyltransferase synthesizes phosphatidylglycerophosphate (PGP). Sixth, phosphatidylglycerophosphatase and protein-tyrosine phosphatase dephosphorylates PGP to form phosphatidylglycerol (PG). Last, cardiolipin synthase catalyzes the synthesis of cardiolipin by transferring a phosphatidyl group from a second CDP-diacylglycerol to PG. It requires a divalent metal cation cofactor.

## Reactions among these elements
1. Dihydroxyacetone phosphate + NADH => Glycerol 3-phosphate + NAD; catalyst: Glycerol-3-phosphate dehydrogenase [NAD(+)], cytoplasmic (GPD1)
2. Isododecanoyl-CoA + Glycerol 3-phosphate => Coenzyme A + LysoPA(i-12:0/0:0); catalyst: Glycerol-3-phosphate acyltransferase (GPAM)
3. LysoPA(i-12:0/0:0) + Isoheptadecanoyl-CoA => PA(i-12:0/i-17:0) + Coenzyme A; catalyst: 1-Acyl-sn-glycerol-3-phosphate acyltransferase epsilon (AGPAT5)
4. Cytidine triphosphate + PA(i-12:0/i-17:0) => Pyrophosphate + CDP-DG(i-12:0/i-17:0); catalyst: Phosphatidate cytidylyltransferase 2 (CDS2)
5. CDP-DG(i-12:0/i-17:0) + Glycerol 3-phosphate => PGP(i-12:0/i-17:0) + Cytidine monophosphate; catalyst: CDP-diacylglycerol--glycerol-3-phosphate 3-phosphatidyltransferase, mitochondrial (PGS1)

## Proteins
Glycerol-3-phosphate dehydrogenase [NAD(+)], cytoplasmic (GPD1, P21695); 1-Acyl-sn-glycerol-3-phosphate acyltransferase epsilon (AGPAT5, Q9NUQ2); Phosphatidate cytidylyltransferase 2 (CDS2, O95674); CDP-diacylglycerol--glycerol-3-phosphate 3-phosphatidyltransferase, mitochondrial (PGS1, Q32NB8); Phosphatidylglycerophosphatase and protein-tyrosine phosphatase 1 (PTPMT1, Q8WUK0); Cardiolipin synthase (CRLS1, Q9UJA2); Glycerol-3-phosphate acyltransferase

## Genes in the diagram
GPAM

## Metabolites
CDP-DG(i-12:0/i-17:0); Coenzyme A; Cytidine monophosphate; Cytidine triphosphate; Dihydroxyacetone phosphate; Glycerol 3-phosphate; Hydrogen Ion; Isododecanoyl-CoA; Isoheptadecanoyl-CoA; LysoPA(i-12:0/0:0); NAD; NADH; PA(i-12:0/i-17:0); PG(16:0/16:0); PGP(i-12:0/i-17:0); Phosphate; Pyrophosphate; Water

## References
PMID 16678169, PMID 21173190, PMID 22409430, PMID 16460752